One subsystem of AGORA 1.03 Streptococcus equinus ATCC 9812, a genome-scale metabolic model of Streptococcus equinus ATCC 9812: 119 reactions and 116 genes.

reaction | equation | compartment | EC | gene rule | PMID
Demand for ATP, Cytosolic | ATP + H2O => ADP + H+ + phosphate | cytosol | - | - | -
exchange reaction for Pyridoxamine | Pyridoxamine <=> | extracellular space | - | 525379.3.peg.83 | -
exchange reaction for Pyridoxal | Pyridoxal <=> | extracellular space | - | 525379.3.peg.83 | -
exchange reaction for Pyridoxine | Pyridoxine <=> | extracellular space | - | 525379.3.peg.83 | -
DNA replication | => DNA replication | cytosol | - | (525379.3.peg.1000 and 525379.3.peg.1001 and 525379.3.peg.1036 and 525379.3.peg.106 and 525379.3.peg.1065 and 525379.3.peg.1122 and 525379.3.peg.1134 and 525379.3.peg.1293 and 525379.3.peg.1294 and 525379.3.peg.1304 and 525379.3.peg.1425 and 525379.3.peg.163 and 525379.3.peg.367 and 525379.3.peg.450 and 525379.3.peg.539 and 525379.3.peg.630 and 525379.3.peg.677 and 525379.3.peg.678 and 525379.3.peg.701 and 525379.3.peg.74 and 525379.3.peg.784 and 525379.3.peg.971) or (525379.3.peg.1000 and 525379.3.peg.1001 and 525379.3.peg.1036 and 525379.3.peg.106 and 525379.3.peg.1065 and 525379.3.peg.1122 and 525379.3.peg.1134 and 525379.3.peg.1293 and 525379.3.peg.1294 and 525379.3.peg.1425 and 525379.3.peg.1592 and 525379.3.peg.163 and 525379.3.peg.367 and 525379.3.peg.450 and 525379.3.peg.539 and 525379.3.peg.630 and 525379.3.peg.677 and 525379.3.peg.678 and 525379.3.peg.701 and 525379.3.peg.74 and 525379.3.peg.784 and 525379.3.peg.971) or (525379.3.peg.1000 and 525379.3.peg.1001 and 525379.3.peg.1036 and 525379.3.peg.106 and 525379.3.peg.1065 and 525379.3.peg.1122 and 525379.3.peg.1134 and 525379.3.peg.1293 and 525379.3.peg.1294 and 525379.3.peg.1425 and 525379.3.peg.163 and 525379.3.peg.367 and 525379.3.peg.450 and 525379.3.peg.539 and 525379.3.peg.630 and 525379.3.peg.677 and 525379.3.peg.678 and 525379.3.peg.701 and 525379.3.peg.74 and 525379.3.peg.784 and 525379.3.peg.818 and 525379.3.peg.971) | -
Protein biosynthesis | => Protein biosynthesis | cytosol | - | (525379.3.peg.1013 and 525379.3.peg.1077 and 525379.3.peg.1158 and 525379.3.peg.116 and 525379.3.peg.1160 and 525379.3.peg.12 and 525379.3.peg.1355 and 525379.3.peg.1357 and 525379.3.peg.1358 and 525379.3.peg.1359 and 525379.3.peg.1363 and 525379.3.peg.1364 and 525379.3.peg.1365 and 525379.3.peg.1366 and 525379.3.peg.1367 and 525379.3.peg.1368 and 525379.3.peg.1369 and 525379.3.peg.1370 and 525379.3.peg.1371 and 525379.3.peg.1372 and 525379.3.peg.1373 and 525379.3.peg.1374 and 525379.3.peg.1375 and 525379.3.peg.1376 and 525379.3.peg.1377 and 525379.3.peg.1378 and 525379.3.peg.1379 and 525379.3.peg.1380 and 525379.3.peg.1381 and 525379.3.peg.1382 and 525379.3.peg.1383 and 525379.3.peg.1424 and 525379.3.peg.1463 and 525379.3.peg.1464 and 525379.3.peg.1507 and 525379.3.peg.1549 and 525379.3.peg.1571 and 525379.3.peg.1572 and 525379.3.peg.1579 and 525379.3.peg.1585 and 525379.3.peg.1593 and 525379.3.peg.1642 and 525379.3.peg.1695 and 525379.3.peg.210 and 525379.3.peg.211 and 525379.3.peg.269 and 525379.3.peg.304 and 525379.3.peg.319 and 525379.3.peg.321 and 525379.3.peg.337 and 525379.3.peg.338 and 525379.3.peg.369 and 525379.3.peg.453 and 525379.3.peg.462 and 525379.3.peg.485 and 525379.3.peg.515 and 525379.3.peg.560 and 525379.3.peg.601 and 525379.3.peg.616 and 525379.3.peg.743 and 525379.3.peg.744 and 525379.3.peg.745 and 525379.3.peg.783 and 525379.3.peg.785 and 525379.3.peg.837 and 525379.3.peg.838 and 525379.3.peg.860 and 525379.3.peg.870 and 525379.3.peg.911 and 525379.3.peg.946 and 525379.3.peg.951 and 525379.3.peg.952 and 525379.3.peg.953 and 525379.3.peg.954 and 525379.3.peg.969 and 525379.3.peg.972 and 525379.3.peg.992) or (525379.3.peg.1013 and 525379.3.peg.1077 and 525379.3.peg.1158 and 525379.3.peg.116 and 525379.3.peg.1160 and 525379.3.peg.12 and 525379.3.peg.1355 and 525379.3.peg.1357 and 525379.3.peg.1358 and 525379.3.peg.1359 and 525379.3.peg.1363 and 525379.3.peg.1364 and 525379.3.peg.1365 and 525379.3.peg.1366 and 525379.3.peg.1367 and 525379.3.peg.1368 and 525379.3.peg.1370 and 525379.3.peg.1371 and 525379.3.peg.1372 and 525379.3.peg.1373 and 525379.3.peg.1374 and 525379.3.peg.1375 and 525379.3.peg.1376 and 525379.3.peg.1377 and 525379.3.peg.1378 and 525379.3.peg.1379 and 525379.3.peg.1380 and 525379.3.peg.1381 and 525379.3.peg.1382 and 525379.3.peg.1383 and 525379.3.peg.1424 and 525379.3.peg.1463 and 525379.3.peg.1464 and 525379.3.peg.1507 and 525379.3.peg.1549 and 525379.3.peg.1571 and 525379.3.peg.1572 and 525379.3.peg.1579 and 525379.3.peg.1585 and 525379.3.peg.1593 and 525379.3.peg.1642 and 525379.3.peg.1695 and 525379.3.peg.210 and 525379.3.peg.211 and 525379.3.peg.269 and 525379.3.peg.304 and 525379.3.peg.319 and 525379.3.peg.321 and 525379.3.peg.337 and 525379.3.peg.338 and 525379.3.peg.369 and 525379.3.peg.453 and 525379.3.peg.462 and 525379.3.peg.485 and 525379.3.peg.515 and 525379.3.peg.560 and 525379.3.peg.601 and 525379.3.peg.616 and 525379.3.peg.743 and 525379.3.peg.744 and 525379.3.peg.745 and 525379.3.peg.783 and 525379.3.peg.785 and 525379.3.peg.821 and 525379.3.peg.837 and 525379.3.peg.838 and 525379.3.peg.860 and 525379.3.peg.870 and 525379.3.peg.911 and 525379.3.peg.946 and 525379.3.peg.951 and 525379.3.peg.952 and 525379.3.peg.953 and 525379.3.peg.954 and 525379.3.peg.969 and 525379.3.peg.972 and 525379.3.peg.992) | -
RNA transcription | => RNA transcription | cytosol | - | 525379.3.peg.1356 and 525379.3.peg.1482 and 525379.3.peg.1692 and 525379.3.peg.1693 and 525379.3.peg.285 and 525379.3.peg.301 and 525379.3.peg.366 and 525379.3.peg.540 and 525379.3.peg.542 and 525379.3.peg.543 and 525379.3.peg.671 and 525379.3.peg.866 and 525379.3.peg.975 | -
Boundary reactions, cytosol, leaves the system: 2-(Hydroxymethyl)phenol; Hydroquinone.
Boundary reactions, cytosol, both ways: 4,5-dihydroxy-2,3-pentanedione; Produced biomass.
Boundary reactions, extracellular space, both ways: chenodeoxycholate; acetate; acetaldehyde; N-acetyl-D-glucosamine; (R)-Acetoin; L-alanine; L-alanyl-L-aspartate; L-alanyl-L-glutamine; L-alanyl-L-glutamate; L-alanylglycine; L-alanyl-L-histidine; L-alanyl-L-leucine; L-alanyl-L-threonine; L-arabinose; Arbutin; L-argininium(1+); L-asparagine; L-aspartate(1-); Biotin; calcium(2+); Cadmium; cellobiose; L-cysteinylglycine; Cholate; Chloride; carbon dioxide; Co2+; Cu2+; L-cysteine; glycochenodeoxycholate; Diacetyl; ethanol; Fe2+; Fe3+; Formate; D-Fructose; D-Galactose; glycocholate; D-glucose; L-glutamine; L-glutamate(1-); Glycine; Glycyl-L-asparagine; Glycyl-L-aspartate; Gly-Cys; Glycyl-L-glutamine; Glycyl-L-glutamate; Glycylleucine; Glycyl-L-methionine; Glycylphenylalanine; Glycylproline; Glycyl-L-tyrosine; proton; Water; Hg2+; L-histidine; L-isoleucine; indole-3-acetate; potassium; (R)-lactate; (S)-lactate; L-leucine; L-lysinium(1+); (S)-malate(2-); Maltose; Maltohexaose; maltotriose; D-Mannose; mannotriose (beta-1,4); D-Methionine; L-methionine; L-methionyl-L-alanine; L-methionine-R-sulfoxide; L-Methionine Sulfoxide; magnesium; Mn2+; Sodium; Nicotinate; Ammonium; NMN; O2; Ornithine; Lead; L-phenylalanine; hydrogenphosphate; (R)-Pantothenate; L-proline; Putrescine; Riboflavin; Salicin; L-serine; sulfate; Spermidine; Stachyose; Succinate; Sucrose; Taurine; taurocholate; taurochenodeoxycholate; L-threonine; Thymidine; Trehalose; L-tyrosine; uracil; Urea; L-valine; Xanthine; Zinc.

Subsystem: Exchange/demand reaction